Benzoxazinoid biosynthesis in Campylobacter jejuni subsp. jejuni PT14
Subsystem of Path2Models BMID000000142063, a genome-scale metabolic model of Campylobacter jejuni subsp. jejuni PT14. It holds 1 reaction and 1 gene.
The model assigns no subsystems; reactions are grouped by the KEGG pathway of their KEGG reaction, so a group may be only a fragment of its pathway. Arrows are two-way because the pipeline did not curate directions.

1. (1S,2R)-1-C-(indol-3-yl)glycerol 3-phosphate D-glyceraldehyde-3-phosphate-lyase (MNXR5141_i), EC 4.1.2.8, 4.2.1.20
   indole + D-glyceraldehyde 3-phosphate ⇌ (1S,2R)-1-C-(indol-3-yl)glycerol 3-phosphate(2-)  (intracellular)
   Genes: A911_01690